Cardiolipin Biosynthesis CL(13:0/18:0/i-18:0/i-24:0) (SMP0269943)

Organism: Mus musculus
Category: Metabolite Pathway / Metabolic

Description
Cardiolipin (CL) is an important component of the inner mitochondrial membrane where it constitutes about 20% of the total lipid composition. It is essential for the optimal function of numerous enzymes that are involved in mitochondrial energy metabolism (Wikipedia). Cardiolipin biosynthesis occurs mainly in the mitochondria, but there also exists an alternative synthesis route for CDP-diacylglycerol that takes place in the endoplasmic reticulum. This second route may supplement this pathway. All membrane-localized enzymes are coloured dark green in the image. First, dihydroxyacetone phosphate (or glycerone phosphate) from glycolysis is used by the cytosolic enzyme glycerol-3-phosphate dehydrogenase [NAD(+)] to synthesize sn-glycerol 3-phosphate. Second, the mitochondrial outer membrane enzyme glycerol-3-phosphate acyltransferase esterifies an acyl-group to the sn-1 position of sn-glycerol 3-phosphate to form 1-acyl-sn-glycerol 3-phosphate (lysophosphatidic acid or LPA). Third, the enzyme 1-acyl-sn-glycerol-3-phosphate acyltransferase converts LPA into phosphatidic acid (PA or 1,2-diacyl-sn-glycerol 3-phosphate) by esterifying an acyl-group to the sn-2 position of the glycerol backbone. PA is then transferred to the inner mitochondrial membrane to continue cardiolipin synthesis. Fourth, magnesium-dependent phosphatidate cytidylyltransferase catalyzes the conversion of PA into CDP-diacylglycerol. Fifth, CDP-diacylglycerol--glycerol-3-phosphate 3-phosphatidyltransferase synthesizes phosphatidylglycerophosphate (PGP). Sixth, phosphatidylglycerophosphatase and protein-tyrosine phosphatase dephosphorylates PGP to form phosphatidylglycerol (PG). Last, cardiolipin synthase catalyzes the synthesis of cardiolipin by transferring a phosphatidyl group from a second CDP-diacylglycerol to PG. It requires a divalent metal cation cofactor.

References
PMID 3027100, PMID 3755721, PMID 3015943, PMID 1721057, PMID 16682971, PMID 16141072